Cetobacterium_A_sp_NWS_MAG_00009_testmultiplegenomes (TheMEMOLab/SalmonMicrobialGenomeAtlas_SMGA): Glycerophospholipid metabolism
Organism: an organism or community that the file does not name
30 reactions and 6 genes.

reaction | equation | compartment | EC | gene rule | PMID
S-adenosylhomocysteine nucleosidase | S-Adenosyl-L-homocysteine + H2O -> Adenine + S-Ribosyl-L-homocysteine | cytosol | 3.2.2.9 | - | -
diacylglycerol kinase (n-C18:0) | 1,2-Diacyl-sn-glycerol (dioctadecanoyl, n-C18:0) + ATP -> ADP + H+ + 1,2-dioctadecanoyl-sn-glycerol 3-phosphate | cytosol | - | - | -
CDP-diacylglycerol synthetase (n-C18:0) | CTP + H+ + 1,2-dioctadecanoyl-sn-glycerol 3-phosphate -> CDP-1,2-dioctadecanoylglycerol + Diphosphate | cytosol | 2.7.7.41 | - | -
Phosphatidylglycerol synthase (n-C18:0) | CDP-1,2-dioctadecanoylglycerol + Glycerol 3-phosphate -> CMP + H+ + Phosphatidylglycerophosphate (dioctadecanoyl, n-C18:0) | cytosol | 2.7.8.5 | - | -
phosphatidylglycerol phosphate phosphatase (n-C18:0) | H2O + Phosphatidylglycerophosphate (dioctadecanoyl, n-C18:0) -> Phosphatidylglycerol (dioctadecanoyl, n-C18:0) + phosphate | cytosol | 3.1.3.27 | Cetobacterium_A_sp._NWS_MAG_00009__testmultiplegenomes.RAST.CDS.768 | -
stearoyl-cardiolipin synthase | 2 Phosphatidylglycerol (dioctadecanoyl, n-C18:0) <-> cardiolipin (tetraoctadecanoyl, n-C18:0) + Glycerol | cytosol | - | - | -
Glycerol Kinase | ATP + Glycerol -> ADP + Glycerol 3-phosphate + H+ | cytosol | 2.7.1.30 | Cetobacterium_A_sp._NWS_MAG_00009__testmultiplegenomes.RAST.CDS.422 | -
glycerol-3-phosphate acyltransferase (C12:0) | Dodecanoyl-ACP (n-C12:0ACP) + Glycerol 3-phosphate -> 1-acyl-sn-glycerol 3-phosphate(2-) + acyl carrier protein | cytosol | 2.3.1.15 | Cetobacterium_A_sp._NWS_MAG_00009__testmultiplegenomes.RAST.CDS.888 | -
hexadecanoyl-ACP[acyl-carrier-protein] transferase | CoA + Palmitoyl-ACP (n-C16:0ACP) <-> acyl carrier protein + Palmitoyl-CoA (n-C16:0CoA) | cytosol | - | Cetobacterium_A_sp._NWS_MAG_00009__testmultiplegenomes.RAST.CDS.889 | -
stearyl-ACP[acyl-carrier-protein] transferase | CoA + Octadecanoyl-ACP (n-C18:0ACP) <-> acyl carrier protein + Stearoyl-CoA (n-C18:0CoA) | cytosol | - | Cetobacterium_A_sp._NWS_MAG_00009__testmultiplegenomes.RAST.CDS.889 | -
tetradecanoyl-ACP[acyl-carrier-protein] transferase | CoA + Myristoyl-ACP (n-C14:0ACP) <-> acyl carrier protein + Tetradecanoyl-CoA (n-C14:0CoA) | cytosol | - | Cetobacterium_A_sp._NWS_MAG_00009__testmultiplegenomes.RAST.CDS.889 | -
glycerol-3-phosphate acyltransferase (C14:1) | Glycerol 3-phosphate + cis-tetradec-7-enoyl-[acyl-carrier protein] (n-C14:1) -> 1-tetradec-7-enoyl-sn-glycerol 3-phosphate + acyl carrier protein | cytosol | 2.3.1.15 | Cetobacterium_A_sp._NWS_MAG_00009__testmultiplegenomes.RAST.CDS.888 | -
glycerol-3-phosphate acyltransferase (C16:0) | Glycerol 3-phosphate + Palmitoyl-ACP (n-C16:0ACP) -> 1-hexadecanoyl-sn-glycerol 3-phosphate + acyl carrier protein | cytosol | 2.3.1.15 | Cetobacterium_A_sp._NWS_MAG_00009__testmultiplegenomes.RAST.CDS.888 | -
Glycerol-3-Phosphate Dehydrogenase (NAD) | Glycerol 3-phosphate + NAD+ <-> Dihydroxyacetone phosphate + H+ + NADH | cytosol | 1.1.1.8, 1.1.1.94 | Cetobacterium_A_sp._NWS_MAG_00009__testmultiplegenomes.RAST.CDS.542 | -
glycerol-3-phosphate dehydrogenase (NADP) | Glycerol 3-phosphate + NADP+ -> Dihydroxyacetone phosphate + H+ + NADPH | cytosol | 1.1.1.94 | Cetobacterium_A_sp._NWS_MAG_00009__testmultiplegenomes.RAST.CDS.542 | -
Phosphatidylserine syntase (n-C18:0) | CDP-1,2-dioctadecanoylglycerol + L-serine -> CMP + H+ + phosphatidylserine (dioctadecanoyl, n-C18:0) | cytosol | 2.7.8.8 | - | -
Phosphatidylserine decarboxylase (n-C18:0) | H+ + phosphatidylserine (dioctadecanoyl, n-C18:0) -> CO2 + phosphatidylethanolamine (dioctadecanoyl, n-C18:0) | cytosol | 4.1.1.65 | - | -
Malonyl-ACP synthase | Acetoacetyl-ACP + CO2 + CoA -> Acetyl-CoA + H+ + Malonyl-[acyl-carrier protein] | cytosol | - | Cetobacterium_A_sp._NWS_MAG_00009__testmultiplegenomes.RAST.CDS.890 | -
phosphatidylglycerol phosphate phosphatase (n-C14:0) | H2O + Phosphatidylglycerophosphate (didodecanoyl, n-C12:0) -> Phosphatidylglycerol (didodecanoyl, n-C12:0) + phosphate | cytosol | 3.1.3.27 | Cetobacterium_A_sp._NWS_MAG_00009__testmultiplegenomes.RAST.CDS.768 | -
phosphatidylglycerol phosphate phosphatase (n-C14:0) | H2O + Phosphatidylglycerophosphate (ditetradecanoyl, n-C14:0) -> Phosphatidylglycerol (ditetradecanoyl, n-C14:0) + phosphate | cytosol | - | Cetobacterium_A_sp._NWS_MAG_00009__testmultiplegenomes.RAST.CDS.768 | -
phosphatidylglycerol phosphate phosphatase (n-C14:1) | H2O + Phosphatidylglycerophosphate (ditetradec-7-enoyl, n-C14:1) -> Phosphatidylglycerol (ditetradec-7-enoyl, n-C14:1) + phosphate | cytosol | - | Cetobacterium_A_sp._NWS_MAG_00009__testmultiplegenomes.RAST.CDS.768 | -
phosphatidylglycerol phosphate phosphatase (n-C16:0) | H2O + Phosphatidylglycerophosphate (dihexadecanoyl, n-C16:0) -> Phosphatidylglycerol (dihexadecanoyl, n-C16:0) + phosphate | cytosol | 3.1.3.27 | Cetobacterium_A_sp._NWS_MAG_00009__testmultiplegenomes.RAST.CDS.768 | -
phosphatidylglycerol phosphate phosphatase (n-C16:1) | H2O + Phosphatidylglycerophosphate (dihexadec-9-enoyl, n-C16:1) -> Phosphatidylglycerol (dihexadec-9-enoyl, n-C16:1) + phosphate | cytosol | 3.1.3.27 | Cetobacterium_A_sp._NWS_MAG_00009__testmultiplegenomes.RAST.CDS.768 | -
phosphatidylglycerol phosphate phosphatase (n-C18:1) | H2O + Phosphatidylglycerophosphate (dioctadec-11-enoyl, n-C18:1) -> Phosphatidylglycerol (dioctadec-11-enoyl, n-C18:1) + phosphate | cytosol | 3.1.3.27 | Cetobacterium_A_sp._NWS_MAG_00009__testmultiplegenomes.RAST.CDS.768 | -
anteisopentadecanoyl-Phosphatidylglycerophosphate phosphohydrolase | H2O + Phosphatidylglycerophosphate (12-methyl-tetradecanoyl, anteiso-C15) -> Phosphatidylglycerol (12-methyl-tetradecanoyl, anteiso-C15) + phosphate | cytosol | - | Cetobacterium_A_sp._NWS_MAG_00009__testmultiplegenomes.RAST.CDS.768 | -
anteisoheptadecanoyl-Phosphatidylglycerophosphate phosphohydrolase | H2O + Phosphatidylglycerophosphate (14-methyl-hexadecanoyl, anteiso-C17) -> Phosphatidylglycerol (14-methyl-hexadecanoyl, anteiso-C17) + phosphate | cytosol | - | Cetobacterium_A_sp._NWS_MAG_00009__testmultiplegenomes.RAST.CDS.768 | -
isotetradecanoyl-Phosphatidylglycerophosphate phosphohydrolase | H2O + Phosphatidylglycerophosphate (12-methyltridecanoyl, iso-C14) -> Phosphatidylglycerol (12-methyltridecanoyl, iso-C14) + phosphate | cytosol | - | Cetobacterium_A_sp._NWS_MAG_00009__testmultiplegenomes.RAST.CDS.768 | -
isopentadecanoyl-Phosphatidylglycerophosphate phosphohydrolase | H2O + Phosphatidylglycerophosphate (13-methyltetradecanoyl, iso-C15) -> Phosphatidylglycerol (13-methyltetradecanoyl, iso-C15) + phosphate | cytosol | - | Cetobacterium_A_sp._NWS_MAG_00009__testmultiplegenomes.RAST.CDS.768 | -
isohexadecanoyl-Phosphatidylglycerophosphate phosphohydrolase | H2O + Phosphatidylglycerophosphate (14-methylpentadecanoyl, iso-C16) -> Phosphatidylglycerol (14-methylpentadecanoyl, iso-C16) + phosphate | cytosol | - | Cetobacterium_A_sp._NWS_MAG_00009__testmultiplegenomes.RAST.CDS.768 | -
isoheptadecanoyl-Phosphatidylglycerophosphate phosphohydrolase | H2O + Phosphatidylglycerophosphate (15-methyl-hexadecanoyl, iso-C17) -> Phosphatidylglycerol (15-methyl-hexadecanoyl, iso-C17) + phosphate | cytosol | - | Cetobacterium_A_sp._NWS_MAG_00009__testmultiplegenomes.RAST.CDS.768 | -

Genes: Cetobacterium_A_sp._NWS_MAG_00009__testmultiplegenomes.RAST.CDS.888, Cetobacterium_A_sp._NWS_MAG_00009__testmultiplegenomes.RAST.CDS.542, Cetobacterium_A_sp._NWS_MAG_00009__testmultiplegenomes.RAST.CDS.422, Cetobacterium_A_sp._NWS_MAG_00009__testmultiplegenomes.RAST.CDS.890, Cetobacterium_A_sp._NWS_MAG_00009__testmultiplegenomes.RAST.CDS.768, Cetobacterium_A_sp._NWS_MAG_00009__testmultiplegenomes.RAST.CDS.889